One subsystem of SRR9206047.asm1 (Gibbons-Lab/2021_microbiome_course_data), a genome-scale metabolic model of an organism or community that the file does not name: 4 reactions and 2 genes.
The model file names no subsystems; reactions are grouped by the subsystem or pathway that their identifiers have in BiGG, VMH, KEGG or MetaCyc, so a group may be only a fragment of its pathway.

1. GDP mannose 6 dehydrogenase
   GDP-D-mannose + H2O + 2 NAD+ -> GDP D mannuronate + 3 H+ + 2 NADH  (cytosol)
   Genes: k141_74_249

2. Prealginate biosynthesis from KT2440
   5 GDP D mannuronate [cytosol] + H2O [cytosol] -> 5 GDP [cytosol] + 5 H+ [periplasm] + Prealginate KT2440 beta 1 4 linked copolymers of beta D mannuronic acid 5 units [periplasm]

3. O Acetylation of Alginate  5 units   acetyl coa dependent
   5 Acetyl-CoA [cytosol] + Prealginate KT2440 beta 1 4 linked copolymers of beta D mannuronic acid 5 units [periplasm] -> Alginate 5 units of D mannuronate completelly acetylated [periplasm] + 5 CoA [cytosol]
   Genes: k141_144_7

4. Alginate secretion  AlgE dependent
   Alginate 5 units of D mannuronate completelly acetylated [periplasm] -> Alginate 5 units of D mannuronate completelly acetylated [extracellular space]

Subsystem: Alginate biosynthesis